One subsystem of GCA_013304445.1 (dienerlab/2026_strain_course), a genome-scale metabolic model of an organism or community that the file does not name: 14 reactions and 13 genes.

- H2O + ATP => Phosphate + H+ + ADP in the cytosol. ATP phosphohydrolase (protein-secreting) (EC 7.1.2.2), encoded by JAAITA010000007_1_103 or JAAITA010000011_1_77 or JAAITA010000016_1_17 or JAAITA010000001_1_230 or JAAITA010000001_1_72 or JAAITA010000002_1_197 or JAAITA010000010_1_57 or JAAITA010000011_1_71 or JAAITA010000023_1_4 or JAAITA010000035_1_2. KEGG R00086; MetaNetX MNXR96131.
- H2O [cytosol] + ATP [cytosol] + Amylotriose [extracellular space] => Phosphate [cytosol] + H+ [cytosol] + ADP [cytosol] + Amylotriose [cytosol]. ATP phosphohydrolase (disaccharide-importing) (EC 7.5.2.1), encoded by JAAITA010000001_1_230 or JAAITA010000001_1_72 or JAAITA010000010_1_57 or JAAITA010000023_1_4 or JAAITA010000035_1_2. MetaNetX MNXR101358.
- Starch <=> Dextrin in the cytosol. alpha-amylase (EC 3.2.1.1), encoded by JAAITA010000001_1_25 or JAAITA010000023_1_26.
- Maltotridecaose-e0 + 6 H2O => D-Glucose + 6 Maltose in the extracellular space. alpha or beta glcosidase (acting on maltotridecaose) (EC 3.2.1.1), encoded by JAAITA010000001_1_25 or JAAITA010000023_1_26.
- H2O [cytosol] + ATP [cytosol] + Maltose [extracellular space] => Phosphate [cytosol] + H+ [cytosol] + Maltose [cytosol] + ADP [cytosol]. Maltose-ABC transport (EC 3.6.3.18, 3.6.3.19, 3.A.1.1.-), encoded by JAAITA010000001_1_230 or JAAITA010000001_1_72 or JAAITA010000008_1_11 or JAAITA010000010_1_57 or JAAITA010000023_1_4 or JAAITA010000035_1_2. MetaNetX MNXR101362.
- 3 H2O + Maltooctaose-e0 => 4 Maltose in the extracellular space. alpha or beta glcosidase (acting on maltooctaose) (EC 3.2.1.1), encoded by JAAITA010000001_1_25 or JAAITA010000023_1_26.
- 2 H2O + Maltohexaose-e0 => 3 Maltose in the extracellular space. alpha or beta glcosidase (acting on maltohexose) (EC 3.2.1.1), encoded by JAAITA010000001_1_25 or JAAITA010000023_1_26.
- 5 H2O + Maltoundecaose-e0 => D-Glucose + 5 Maltose in the extracellular space. alpha or beta glcosidase (acting on maltoundecaose) (EC 3.2.1.1), encoded by JAAITA010000001_1_25 or JAAITA010000023_1_26.
- 26 H2O + starch (n=27, 3xalpha1-6, 23xalpha1-4)-e0 => 27 D-Glucose in the extracellular space. gamma-amylase (exo, acting on n=27 starch) (EC 3.2.1.3), no gene assigned.
- Maltotridecaose-e0 + 12 H2O => 13 D-Glucose in the extracellular space. gamma-amylase (exo, acting on maltotridecaose) (EC 3.2.1.3), no gene assigned.
- 10 H2O + Maltoundecaose-e0 => 11 D-Glucose in the extracellular space. gamma-amylase (exo, acting on Maltoundecaose) (EC 3.2.1.3), no gene assigned.
- 7 H2O + Maltooctaose-e0 => 8 D-Glucose in the extracellular space. gamma-amylase (exo, acting on Maltooctaose) (EC 3.2.1.3), no gene assigned.
- 5 H2O + Maltohexaose-e0 => 6 D-Glucose in the extracellular space. gamma-amylase (exo, acting on Maltohexaose) (EC 3.2.1.3), no gene assigned.
- 18 H2O + starch (n=19, 3xalpha1-6, 15xalpha1-4)-e0 => 19 D-Glucose in the extracellular space. gamma-amylase (exo, acting on n=19 starch) (EC 3.2.1.3), no gene assigned.

Subsystem: EXC-STARCH-N27